Membrane Lipid Metabolism in Escherichia coli str. K-12 substr. MG1655
Subsystem of model (coltonlloyd/OptAux), a genome-scale metabolic model of Escherichia coli str. K-12 substr. MG1655. It holds 41 reactions and 15 genes.

reaction | equation | compartment | EC | gene rule | PMID
Acetyl-CoA acyltransferase (hexadecanoyl-CoA), (r) | Coenzyme A + 3-Oxooctadecanoyl-CoA ⇌ Palmitoyl-CoA (n-C16:0CoA) + Acetyl-CoA | cytosol | - | fadI [b2342] or fadA [b3845] | -
Acetyl-CoA C-acetyltransferase | 2 Acetyl-CoA ⇌ Acetoacetyl-CoA + Coenzyme A | cytosol | 2.3.1.9 | atoB [b2224] or fadI [b2342] or fadA [b3845] | -
3-hydroxyacyl-CoA dehydrogenase (acetoacetyl-CoA) | Acetoacetyl-CoA + Nicotinamide adenine dinucleotide - reduced + H+ ⇌ (S)-3-Hydroxybutanoyl-CoA + Nicotinamide adenine dinucleotide | cytosol | 1.1.1.35 | fadB [b3846] or fadJ [b2341] | -
3-hydroxyacyl-CoA dehydratase (3-hydroxybutanoyl-CoA) | (S)-3-Hydroxybutanoyl-CoA ⇌ Crotonoyl-CoA + H2O | cytosol | 4.2.1.150, 4.2.1.17, 4.2.1.55 | fadB [b3846] or fadJ [b2341] | -
Acyl-CoA dehydrogenase (butanoyl-CoA) | Butanoyl-CoA + Flavin adenine dinucleotide oxidized ⇌ Flavin adenine dinucleotide reduced + Crotonoyl-CoA | cytosol | 1.3.3.6, 1.3.8.1, 1.3.8.7 | fadE [b0221] | -
Acetyl-CoA C-acyltransferase (butanoyl-CoA) (r) | Butanoyl-CoA + Acetyl-CoA ⇌ Coenzyme A + 3-Oxohexanoyl-CoA | cytosol | 2.3.1.16, 2.3.1.9 | fadI [b2342] or fadA [b3845] | -
3-hydroxyacyl-CoA dehydrogenase (3-oxohexanoyl-CoA) | Nicotinamide adenine dinucleotide - reduced + H+ + 3-Oxohexanoyl-CoA ⇌ (S)-3-Hydroxyhexanoyl-CoA + Nicotinamide adenine dinucleotide | cytosol | 1.1.1.211, 1.1.1.35 | fadB [b3846] or fadJ [b2341] | -
3-hydroxyacyl-CoA dehydratase (3-hydroxyhexanoyl-CoA) | (S)-3-Hydroxyhexanoyl-CoA ⇌ H2O + Trans-Hex-2-enoyl-CoA | cytosol | 4.2.1.17, 4.2.1.74 | fadB [b3846] or fadJ [b2341] | -
Acyl-CoA dehydrogenase (hexanoyl-CoA) | Flavin adenine dinucleotide oxidized + Hexanoyl-CoA (n-C6:0CoA) ⇌ Flavin adenine dinucleotide reduced + Trans-Hex-2-enoyl-CoA | cytosol | 1.3.99.3 | fadE [b0221] | -
Acetyl-CoA C-acyltransferase (hexanoyl-CoA) (r) | Acetyl-CoA + Hexanoyl-CoA (n-C6:0CoA) ⇌ Coenzyme A + 3-Oxooctanoyl-CoA | cytosol | 2.3.1.9 | fadI [b2342] or fadA [b3845] | -
3-hydroxyacyl-CoA dehydrogenase (3-oxooctanoyl-CoA) | Nicotinamide adenine dinucleotide - reduced + 3-Oxooctanoyl-CoA + H+ ⇌ Nicotinamide adenine dinucleotide + (S)-3-Hydroxyoctanoyl-CoA | cytosol | 1.1.1.211, 1.1.1.35 | fadB [b3846] or fadJ [b2341] | -
3-hydroxyacyl-CoA dehydratase (3-hydroxyoctanoyl-CoA) | (S)-3-Hydroxyoctanoyl-CoA ⇌ Trans-Oct-2-enoyl-CoA + H2O | cytosol | 4.2.1.17, 4.2.1.74 | fadB [b3846] or fadJ [b2341] | -
Acyl-CoA dehydrogenase (octanoyl-CoA) | Octanoyl-CoA (n-C8:0CoA) + Flavin adenine dinucleotide oxidized ⇌ Trans-Oct-2-enoyl-CoA + Flavin adenine dinucleotide reduced | cytosol | 1.3.3.6, 1.3.8.7, 1.3.8.8 | fadE [b0221] | -
Acetyl-CoA C-acyltransferase (octanoyl-CoA) (r) | Octanoyl-CoA (n-C8:0CoA) + Acetyl-CoA ⇌ Coenzyme A + 3-Oxodecanoyl-CoA | cytosol | 2.3.1.16, 2.3.1.9 | fadI [b2342] or fadA [b3845] | -
3-hydroxyacyl-CoA dehydrogenase (3-oxodecanoyl-CoA) | Nicotinamide adenine dinucleotide - reduced + H+ + 3-Oxodecanoyl-CoA ⇌ Nicotinamide adenine dinucleotide + (S)-3-Hydroxydecanoyl-CoA | cytosol | 1.1.1.211, 1.1.1.35 | fadB [b3846] or fadJ [b2341] | -
3-hydroxyacyl-CoA dehydratase (3-hydroxydecanoyl-CoA) | (S)-3-Hydroxydecanoyl-CoA ⇌ H2O + Trans-Dec-2-enoyl-CoA | cytosol | 4.2.1.17, 4.2.1.74 | fadB [b3846] or fadJ [b2341] | -
Acyl-CoA dehydrogenase (decanoyl-CoA) | Decanoyl-CoA (n-C10:0CoA) + Flavin adenine dinucleotide oxidized ⇌ Flavin adenine dinucleotide reduced + Trans-Dec-2-enoyl-CoA | cytosol | 1.3.99.3 | fadE [b0221] | -
Acetyl-CoA C-acyltransferase (decanoyl-CoA) (r) | Decanoyl-CoA (n-C10:0CoA) + Acetyl-CoA ⇌ 3-Oxododecanoyl-CoA + Coenzyme A | cytosol | 2.3.1.9 | fadI [b2342] or fadA [b3845] | -
3-hydroxyacyl-CoA dehydrogenase (3-oxododecanoyl-CoA) | 3-Oxododecanoyl-CoA + Nicotinamide adenine dinucleotide - reduced + H+ ⇌ (S)-3-Hydroxydodecanoyl-CoA + Nicotinamide adenine dinucleotide | cytosol | 1.1.1.211, 1.1.1.35 | fadB [b3846] or fadJ [b2341] | -
3-hydroxyacyl-CoA dehydratase (3-hydroxydodecanoyl-CoA) | (S)-3-Hydroxydodecanoyl-CoA ⇌ H2O + Trans-Dodec-2-enoyl-CoA | cytosol | 4.2.1.17, 4.2.1.74 | fadB [b3846] or fadJ [b2341] | -
Acyl-CoA dehydrogenase (dodecanoyl-CoA) | Dodecanoyl-CoA (n-C12:0CoA) + Flavin adenine dinucleotide oxidized ⇌ Flavin adenine dinucleotide reduced + Trans-Dodec-2-enoyl-CoA | cytosol | 1.3.3.6, 1.3.8.7, 1.3.8.8 | fadE [b0221] | -
Acetyl-CoA C-acyltransferase (dodecanoyl-CoA) (r) | Dodecanoyl-CoA (n-C12:0CoA) + Acetyl-CoA ⇌ 3-Oxotetradecanoyl-CoA + Coenzyme A | cytosol | 2.3.1.16, 2.3.1.9 | fadI [b2342] or fadA [b3845] | -
3-hydroxyacyl-CoA dehydrogenase (3-oxotetradecanoyl-CoA) | 3-Oxotetradecanoyl-CoA + Nicotinamide adenine dinucleotide - reduced + H+ ⇌ (S)-3-Hydroxytetradecanoyl-CoA + Nicotinamide adenine dinucleotide | cytosol | 1.1.1.211, 1.1.1.35 | fadB [b3846] or fadJ [b2341] | -
3-hydroxyacyl-CoA dehydratase (3-hydroxytetradecanoyl-CoA) | (S)-3-Hydroxytetradecanoyl-CoA ⇌ H2O + Trans-Tetradec-2-enoyl-CoA | cytosol | 4.2.1.17, 4.2.1.74 | fadB [b3846] or fadJ [b2341] | -
Acyl-CoA dehydrogenase (tetradecanoyl-CoA) | Flavin adenine dinucleotide oxidized + Tetradecanoyl-CoA (n-C14:0CoA) ⇌ Flavin adenine dinucleotide reduced + Trans-Tetradec-2-enoyl-CoA | cytosol | 1.3.3.6, 1.3.8.7, 1.3.8.8 | fadE [b0221] | -
3-cis-2-trans-enoyl-CoA isomerase | Tetradecenoyl-CoA (n-C14:1CoA) ⇌ Trans-Tetradec-2-enoyl-CoA | cytosol | 5.3.3.8 | fadB [b3846] | -
Acetyl-CoA C-acyltransferase (tetradecanoyl-CoA) (r) | Tetradecanoyl-CoA (n-C14:0CoA) + Acetyl-CoA ⇌ Coenzyme A + 3-Oxohexadecanoyl-CoA | cytosol | 2.3.1.155, 2.3.1.16, 2.3.1.9 | fadI [b2342] or fadA [b3845] | -
3-hydroxyacyl-CoA dehydrogenase (3-oxohexadecanoyl-CoA) | Nicotinamide adenine dinucleotide - reduced + 3-Oxohexadecanoyl-CoA + H+ ⇌ Nicotinamide adenine dinucleotide + (S)-3-Hydroxyhexadecanoyl-CoA | cytosol | 1.1.1.211, 1.1.1.35 | fadB [b3846] or fadJ [b2341] | -
3-hydroxyacyl-CoA dehydratase (3-hydroxyhexadecanoyl-CoA) | (S)-3-Hydroxyhexadecanoyl-CoA ⇌ H2O + Trans-Hexadec-2-enoyl-CoA | cytosol | 4.2.1.17, 4.2.1.74 | fadB [b3846] or fadJ [b2341] | -
Acyl-CoA dehydrogenase (hexadecanoyl-CoA) | Palmitoyl-CoA (n-C16:0CoA) + Flavin adenine dinucleotide oxidized ⇌ Flavin adenine dinucleotide reduced + Trans-Hexadec-2-enoyl-CoA | cytosol | 1.3.3.6, 1.3.8.7, 1.3.8.8 | fadE [b0221] | -
3-cis-2-trans-enoyl-CoA isomerase | Hexadecenoyl-CoA (n-C16:1CoA) ⇌ Trans-Hexadec-2-enoyl-CoA | cytosol | 5.3.3.8 | fadB [b3846] | -
Acetyl-CoA carboxylase | ATP + Bicarbonate + Acetyl-CoA → Malonyl-CoA + ADP + H+ + Phosphate | cytosol | 6.4.1.2 | accA [b0185] and accD [b2316] and accB [b3255] and accC [b3256] | -
Malonyl-CoA-ACP transacylase | Acyl carrier protein + Malonyl-CoA ⇌ Malonyl-[acyl-carrier protein] + Coenzyme A | cytosol | 2.3.1.-, 2.3.1.0, 2.3.1.39 | acpP [b1094] and fabD [b1092] | -
Beta-ketoacyl-ACP synthase | Acetyl-ACP + Malonyl-[acyl-carrier protein] + H+ → Acyl carrier protein + Acetoacetyl-ACP + CO2 | cytosol | 2.3.1.-, 2.3.1.179, 2.3.1.180 | fabB [b2323] or fabF [b1095] | -
Acetyl-CoA ACP transacylase | Acyl carrier protein + Acetyl-CoA ⇌ Acetyl-ACP + Coenzyme A | cytosol | 2.3.1.-, 2.3.1.179, 2.3.1.180 | acpP [b1094] and fabH [b1091] | -
Beta-ketoacyl-ACP synthase (2) | Malonyl-[acyl-carrier protein] + H+ + Acetyl-CoA → Coenzyme A + Acetoacetyl-ACP + CO2 | cytosol | 2.3.1.180 | fabH [b1091] | -
Malonyl-ACP decarboxylase | Malonyl-[acyl-carrier protein] + H+ → Acetyl-ACP + CO2 | cytosol | 2.3.1, 4.1.1.87 | fabB [b2323] | -
Acyl-CoA dehydrogenase (octadecanoyl-CoA) | Stearoyl-CoA (n-C18:0CoA) + Flavin adenine dinucleotide oxidized ⇌ Flavin adenine dinucleotide reduced + Trans-Octadec-2-enoyl-CoA | cytosol | - | fadE [b0221] | -
3-cis-2-trans-enoyl-CoA isomerase | Octadecenoyl-CoA (n-C18:1CoA) ⇌ Trans-Octadec-2-enoyl-CoA | cytosol | 5.3.3.8 | fadB [b3846] | -
3-hydroxyacyl-CoA dehydratase (3-hydroxyoctadecanoyl-CoA) | (S)-3-Hydroxyoctadecanoyl-CoA ⇌ Trans-Octadec-2-enoyl-CoA + H2O | cytosol | 4.2.1.134, 4.2.1.17 | fadB [b3846] or fadJ [b2341] | -
3-hydroxyacyl-CoA dehydrogenase (3-oxooctadecanoyl-CoA), peroxisomal | Nicotinamide adenine dinucleotide - reduced + H+ + 3-Oxooctadecanoyl-CoA ⇌ (S)-3-Hydroxyoctadecanoyl-CoA + Nicotinamide adenine dinucleotide | cytosol | 1.1.1.35 | fadB [b3846] or fadJ [b2341] | -

Genes: atoB, fadI, fadA, accA, accD, accB, accC, fadE, acpP, fabH, fadB, fadJ, fabB, fabF, fabD